SRR9205626.asm1 (Gibbons-Lab/2021_microbiome_course_data): Transport of unknown mechanism
Organism: an organism or community that the file does not name
6 reactions and 1 gene.
The model file names no subsystems; reactions are grouped by the subsystem or pathway that their identifiers have in BiGG, VMH, KEGG or MetaCyc, so a group may be only a fragment of its pathway.

1. Acetamide transport, extracellular (ADtr)
   Acetamide [extracellular space] -> Acetamide [cytosol]

2. Release of biotin across the basolatral membrane (BTNTe)
   Biotin [cytosol] <-> Biotin [extracellular space]

3. DH23t
   2,3-Dihydroxybenzoate [cytosol] + H+ [cytosol] -> 2,3-dihydroxybenzoate [extracellular space]

4. HAMt
   Hydroxylamine [extracellular space] -> Hydroxylamine [cytosol]

5. IBTOLt
   Isobutanol [cytosol] -> Isobutanol [extracellular space]

6. Inorganic phosphate exchange, diffusion (PIt)
   Phosphate [cytosol] -> Phosphate [extracellular space]
   Genes: k141_44_46